Fatty Acid Degradation in [Clostridium] sp. CAG:245 & CIM:MAG 941 (metagenomic species pangenome msp_0546)
Subsystem of Gut microbiome atlas model msp_0546, a genome-scale metabolic model of [Clostridium] sp. CAG:245 & CIM:MAG 941 (metagenomic species pangenome msp_0546). It holds 9 reactions.
The model file names no subsystems; reactions are grouped by the subsystem or pathway that their identifiers have in BiGG, VMH, KEGG or MetaCyc, so a group may be only a fragment of its pathway.

1. Butanoyl-CoA:oxygen 2-oxidoreductase, EC 1.3.3.6, 1.3.99.2, 1.3.99.3, 1.3.99.-
   Crotonyl-CoA + FADH2 => FAD + Butyryl-CoA  (cytosol)

2. Palmitoyl-CoA:oxygen 2-oxidoreductase, EC 1.3.3.6, 1.3.99.3, 1.3.99.13, 1.3.99.-
   FADH2 + (2E)-Hexadecenoyl-CoA => FAD + Palmitoyl-CoA  (cytosol)

3. Octanoyl-CoA:oxygen 2-oxidoreductase, EC 1.3.3.6, 1.3.99.3, 1.3.99.13, 1.3.99.-
   FADH2 + (2E)-Octenoyl-CoA => FAD + Octanoyl-CoA  (cytosol)

4. Lauroyl-CoA:(acceptor) 2,3-oxidoreductase, EC 1.3.3.6, 1.3.99.3, 1.3.99.13, 1.3.99.-
   FADH2 + (2E)-Dodecenoyl-CoA => FAD + Lauroyl-CoA  (cytosol)

5. Tetradecanoyl-CoA:(acceptor) 2,3-oxidoreductase, EC 1.3.3.6, 1.3.99.3, 1.3.99.13, 1.3.99.-
   FADH2 + (2E)-Tetradecenoyl-CoA => FAD + Myristoyl-CoA  (cytosol)

6. Hexanoyl-CoA:(acceptor) 2,3-oxidoreductase, EC 1.3.3.6, 1.3.99.2, 1.3.99.3, 1.3.99.13, 1.3.99.-
   FADH2 + (2E)-Hexenoyl-CoA => FAD + Hexanoyl-CoA  (cytosol)

7. Decanoyl-CoA:(acceptor) 2,3-oxidoreductase, EC 1.3.3.6, 1.3.99.3, 1.3.99.13, 1.3.99.-
   FADH2 + (2E)-Decenoyl-CoA => FAD + Decanoyl-CoA  (cytosol)

8. primary_alcohol:NAD+ oxidoreductase, EC 1.1.1.1, 1.1.1.71
   NADH + H+ + RCHO => NAD + 1-Alcohol  (cytosol)

9. Rubredoxin:NAD+ oxidoreductase, EC 1.18.1.1, 1.18.1.4
   NAD + Reduced rubredoxin <=> NADH + H+ + Oxidized rubredoxin  (cytosol)